ModelinRefCondition_mppp9om (SystemsBioinformatics/cbmpy): Photosynthesis
Organism: an organism or community that the file does not name
11 reactions.
The model file names no subsystems; reactions are grouped by the subsystem or pathway that their identifiers have in BiGG, VMH, KEGG or MetaCyc, so a group may be only a fragment of its pathway.

1. Mehler reaction (MEHLER), EC 1.6.3.2
   H+ + 0.5 O2 + NADPH -> H2O + NADP+  (cytosol)

2. photosystem I (ferrocytochrome) (PSI_2)
   2 Ferrocytochrome c6 [thylakoid lumen] + 2 Oxidized ferredoxin [cytosol] + 2 Photon [cytosol] -> 2 Ferricytochrome c6 [thylakoid lumen] + 2 Reduced ferredoxin [cytosol]

3. ferredoxin---NADP+ reductase (FNOR), EC 1.18.1.2
   H+ + NADP+ + 2 Reduced ferredoxin <-> NADPH + 2 Oxidized ferredoxin  (cytosol)

4. photosystem I (plastocyanin) (PSI)
   2 Plastocyanin(Cu+) [thylakoid lumen] + 2 Oxidized ferredoxin [cytosol] + 2 Photon [cytosol] -> 2 Plastocyanin(Cu2+) [thylakoid lumen] + 2 Reduced ferredoxin [cytosol]

5. Cyclic Electron Flow (FQR)
   2 H+ [cytosol] + Plastoquinone [thylakoid lumen] + 2 Reduced ferredoxin [cytosol] -> Plastoquinol [thylakoid lumen] + 2 Oxidized ferredoxin [cytosol]

6. cytochrome oxidase bd (plastocianine-8_ 2 protons) (lumen) (CYTBDu)
   Plastoquinol + 0.5 O2 -> Plastoquinone + H2O  (thylakoid lumen)

7. photosystem II (PSII)
   2 H+ [cytosol] + Plastoquinone [thylakoid lumen] + H2O [thylakoid lumen] + 2 Photon [cytosol] -> 2 H+ [thylakoid lumen] + Plastoquinol [thylakoid lumen] + 0.5 O2 [thylakoid lumen]

8. cytochrome b6/f complex (CBFCu)
   2 H+ [cytosol] + Plastoquinol [thylakoid lumen] + 2 Plastocyanin(Cu2+) [thylakoid lumen] -> 4 H+ [thylakoid lumen] + Plastoquinone [thylakoid lumen] + 2 Plastocyanin(Cu+) [thylakoid lumen]

9. cytochrome c oxidase, synechocystis (2 protons) (CYO1b2_syn)
   4 H+ [cytosol] + 2 Plastocyanin(Cu+) [thylakoid lumen] + 0.5 O2 [thylakoid lumen] -> 2 H+ [thylakoid lumen] + 2 Plastocyanin(Cu2+) [thylakoid lumen] + H2O [thylakoid lumen]

10. cytochrome b6/f complex (CBFC2)
   2 H+ [cytosol] + 2 Ferricytochrome c6 [thylakoid lumen] + Plastoquinol [thylakoid lumen] -> 4 H+ [thylakoid lumen] + 2 Ferrocytochrome c6 [thylakoid lumen] + Plastoquinone [thylakoid lumen]

11. cytochrome c oxidase, synechocystis (2 protons) (CYO1b_syn)
   4 H+ [cytosol] + 2 Ferrocytochrome c6 [thylakoid lumen] + 0.5 O2 [thylakoid lumen] -> 2 H+ [thylakoid lumen] + 2 Ferricytochrome c6 [thylakoid lumen] + H2O [thylakoid lumen]